One subsystem of 392828.3 (emmamglass/ProbioticsAndWomensHealth), a genome-scale metabolic model of Actinomadura chibensis: 36 reactions and 140 genes.
The model file names no subsystems; reactions are grouped by the subsystem or pathway that their identifiers have in BiGG, VMH, KEGG or MetaCyc, so a group may be only a fragment of its pathway.
Identifiers like bsd:BLASA_3031 are KEGG genes, often of other species, which seem to stand in for this genome's matching genes.

- (3S)-3-Hydroxyadipyl-CoA <=> 5-Carboxy-2-pentenoyl-CoA + H2O in the cytosol. 2,3-Dehydroadipyl-Coa Hydratase (EC 4.2.1.17), encoded by bsd:BLASA_3031 or actw:F7P10_41155 or actw:F7P10_26200 or sro:Sros_8352 or bly:A2T55_15860 or psl:Psta_1892 or fri:FraEuI1c_5229 or sok:D0B54_16600 or fal:FRAAL4766 or rhz:RHPLAN_20560 or mthn:4412656_00738 or actw:F7P10_14385 or actw:F7P10_17670 or fri:FraEuI1c_5305 or actw:F7P10_39390 or mcht:MCHIJ_42380 or dex:HWD60_13890 or six:BSY16_4298 or pvr:PverR02_11620.
- (5Z)-7-carboxy-3-oxohept-5-enoyl-CoA + CoA <=> Acetyl-CoA + 5-Carboxy-2-pentenoyl-CoA in the cytosol. 3-oxo-5,6-dehydrosuberyl-CoA thiolase (EC 2.3.1.16), encoded by aalg:AREALGSMS7_02917 or sesp:BN6_08690 or bbe:BBR47_50010 or bfm:BP422_20770 or aez:C3E78_16840 or actw:F7P10_31340 or nml:Namu_2150 or pvr:PverR02_11625 or psuu:Psuf_001480 or hyd:PK28_02775 or gme:Gmet_2224 or myn:MyAD_16140 or bsol:FSW04_11740 or sjp:SJA_C1-02100 or ssia:A7J05_20180 or roa:Pd630_LPD16137 or fer:FNB15_01180.
- Acetyl-CoA + Succinyl-CoA <=> 3-Oxoadipyl-CoA + CoA in the cytosol. Succinyl-CoA:acetyl-CoA C-acyltransferase (EC 2.3.1.-, 2.3.1.16, 2.3.1.174), encoded by cef:CE0673 or afo:Afer_0085 or shy:SHJG_1758 or actw:F7P10_05685 or mmar:MODMU_5262 or actw:F7P10_04260 or fre:Franean1_4557.
- NAD + (3S)-3-Hydroxyadipyl-CoA <=> NADH + H+ + 3-Oxoadipyl-CoA in the cytosol. 3-Hydroxyadipyl-Coa Dehydrogenase (EC 1.1.1.157, 1.1.1.35), encoded by psl:Psta_1892 or actw:F7P10_22230 or mgo:AFA91_09905 or actw:F7P10_27350.
- 4-Hydroxy-3-methoxyphenyl-beta-hydroxypropionyl-CoA <=> Vanillin + Acetyl-CoA in the cytosol. 3-Hydroxy-3-(4-Hydroxy-3-Methoxyphenyl)Propionyl-Coa:Vanillin Lyase (Acetyl-Coa-Forming) (EC 4.1.2.41), encoded by pstg:E8M01_25970.
- NAD + CoA + Acetaldehyde <=> NADH + Acetyl-CoA + H+ in the cytosol. Acetaldehyde Dehydrogenase (Acetylating) (EC 1.2.1.10), encoded by actw:F7P10_01795.
- 2-Oxepin-2(3H)-ylideneacetyl-CoA => 2-(1,2-Epoxy-1,2-dihydrophenyl)acetyl-CoA in the cytosol. 2-(1,2-Epoxy-1,2-Dihydrophenyl)Acetyl-Coa Isomerase (EC 5.3.3.18), encoded by aalg:AREALGSMS7_02917 or sesp:BN6_08690 or bbe:BBR47_50010 or bfm:BP422_20770 or aez:C3E78_16840 or actw:F7P10_31340 or nml:Namu_2150 or pvr:PverR02_11625 or psuu:Psuf_001480 or hyd:PK28_02775 or gme:Gmet_2224 or myn:MyAD_16140 or bsol:FSW04_11740 or sjp:SJA_C1-02100 or ssia:A7J05_20180 or roa:Pd630_LPD16137 or fer:FNB15_01180.
- Phenylpyruvate + L-Glutamate <=> L-Phenylalanine + 2-Oxoglutarate in the cytosol. Phenylalanine Transaminase (EC 2.6.1.1, 2.6.1.5, 2.6.1.57), encoded by actw:F7P10_08660 or actw:F7P10_40545 or actw:F7P10_37175 or req:REQ_41990 or actw:F7P10_24810 or actw:F7P10_18105.
- O2 + L-Phenylalanine => H2O + CO2 + 2-Phenylacetamide in the cytosol. L-Phenylalanine:Oxygen Oxidoreductase (Decarboxylating) (EC 1.11.1.21, 1.11.1.7, 1.13.12.9), encoded by sct:SCAT_p0426.
- 2-Phenylacetamide + H2O + H+ <=> NH3 + PACT in the cytosol. 2-phenylacetamide amidohydrolase (EC 3.5.1.4), encoded by mvq:MYVA_1393 or mft:XA26_16960 or lagg:B0E33_10030 or cwo:Cwoe_3880 or psee:FRP1_29385 or svl:Strvi_6178 or actw:F7P10_34750 or ntp:CRH09_23810 or amyc:CU254_20700 or actw:F7P10_08555 or sesp:BN6_10760 or vei:Veis_0353 or bsd:BLASA_1529.
- ATP + CoA + PACT => PPi + AMP + 2 H+ + Phenylacetyl-CoA in the cytosol. Phenylacetate-Coa Ligase (EC 6.2.1.30), encoded by mgo:AFA91_23110 or dba:Dbac_1405 or aeb:C6I20_12955 or dalk:DSCA_28400 or dwd:DSCW_47150 or sld:T261_7681 or alo:CRK61946 or dov:DSCO28_35770.
- Phenylacetyl-CoA + NADPH + O2 + H+ => 2-(1,2-Epoxy-1,2-dihydrophenyl)acetyl-CoA + H2O + NADP in the cytosol. Phenylacetyl-Coa:Oxygen Oxidoreductase (1,2-Epoxidizing) (EC 1.14.13.149), encoded by aez:C3E78_16810 or aab:A4R43_26390 or tvu:AB849_008040 or aeb:C6I20_12940 or aeb:C6I20_03080 or svi:Svir_26510 or aab:A4R43_26375 or aef:GEV26_16560 or amyc:CU254_06300 or aez:C3E78_16800 or aef:GEV26_16575 or amyy:YIM_03050 or sro:Sros_3765.
- H2O + Phenylacetyl-CoA => 2-phenylacetate + CoA + H+ in the cytosol. R09840 (EC 3.1.2.-), encoded by aez:C3E78_16795 or deu:DBW_2245 or noa:BKM31_00555 or shz:shn_16040.
- H2O + 2 Chinone + Phenylacetyl-CoA <=> Phenylglyoxylyl-CoA + 2 Quinol in the cytosol. phenylacetyl-CoA:quinone oxidoreductase (EC 1.17.5.1), encoded by aza:AZKH_2905.
- H2O + Phenylglyoxylyl-CoA => CoA + H+ + Benzoylformate in the cytosol. phenylglyoxylyl-CoA hydrolase (EC 3.1.2.25), encoded by aza:AZKH_2905.
- L-Phenylalanine + H+ => Phenethylamine + CO2 in the cytosol. L-Phenylalanine Carboxy-Lyase (Phenylethylamine-Forming) (EC 4.1.1.28, 4.1.1.53), encoded by ksk:KSE_08450 or kfl:Kfla_4019 or sqz:FQU76_27325.
- Phenethylamine + H2O + O2 => alpha-Tolualdehyde + NH3 + H2O2 in the cytosol. Aminephen-Rxn.P (EC 1.4.3.21, 1.4.3.4, 1.4.3.6), encoded by mln:A9174_07305 or nod:FOH10_20470 or sgv:B1H19_30215 or ntp:CRH09_09550.
- NADH + H+ + alpha-Tolualdehyde <=> 2-phenylethanol + NAD in the cytosol. Phenylethylalcohol:NAD+ oxidoreductase (EC 1.1.1.1, 1.1.1.90), encoded by muz:H4N58_15300.
- (E)-Cinnamate + NADH + O2 + H+ => cis-3-(3-Carboxyethenyl)-3,5-cyclohexadiene-1,2-diol + NAD in the cytosol. trans-Cinnamate,NADH:oxygen oxidoreductase (2,3-hydroxylating) (EC 1.14.12.19), encoded by actw:F7P10_01125 or actw:F7P10_36540 or actw:F7P10_35680 or actw:F7P10_31720 or strf:ASR50_01260 or nfr:ERS450000_00303 or nfr:ERS450000_00302 or tcu:Tcur_3032 or gba:J421_2086 or nfr:ERS450000_00301 or six:BSY16_4858 or actw:F7P10_31725.
- cis-3-(3-Carboxyethenyl)-3,5-cyclohexadiene-1,2-diol + NAD => 2,3-dihydroxicinnamic acid + NADH + H+ in the cytosol. (2E)-3-(Cis-5,6-Dihydroxycyclohexa-1,3-Dien-1-Yl)Prop-2-Enoate:Nad+ Oxidoreductase (EC 1.3.1.87), encoded by mpa:MAP_2736 or gbi:PG2T_08585.
- O2 + 2,3-dihydroxicinnamic acid => 2-Hydroxy-6-ketononatrienedioate + H+ in the cytosol. 2,3-dihydroxycinnamate 1,2-dioxygenase (EC 1.13.11.16), encoded by src:M271_04215.
- 2-Hydroxy-6-ketononatrienedioate + H2O => Fumarate + Oxopent-4-enoate + H+ in the cytosol. 2-hydroxy-6-ketononotrienedioate hydrolase (EC 3.7.1.-, 3.7.1.14), encoded by rqi:C1M55_01860 or src:M271_04220 or bcen:DM39_2004 or sdv:BN159_1384 or lyj:FKV23_09635 or nfr:ERS450000_00299 or tcu:Tcur_3522 or mesp:C1M53_21195.
- Oxopent-4-enoate + H2O <=> 4-Hydroxy-2-oxovalerate in the cytosol. 2-oxopent-4-enoate hydratase (EC 4.2.1.80), encoded by ebw:BWG_0239 or actw:F7P10_40025 or actw:F7P10_01790.
- Pyruvate + Acetaldehyde <=> 4-Hydroxy-2-oxovalerate in the cytosol. 4-Hydroxy-2-Oxopentanoate Pyruvate-Lyase (Acetaldehyde-Forming) (EC 4.1.3.39), encoded by actw:F7P10_01800 or smal:SMALA_7757.
- Phenylpropanoate + NADH + O2 + H+ => cis-3-(3-carboxyethyl)-3,5-cyclohexadiene-1,2-diol + NAD in the cytosol. 3-phenylpropanoate,NADH:oxygen oxidoreductase (2,3-hydroxylating) (EC 1.14.12.19), encoded by actw:F7P10_01125 or actw:F7P10_36540 or actw:F7P10_35680 or actw:F7P10_31720 or strf:ASR50_01260 or nfr:ERS450000_00303 or nfr:ERS450000_00302 or tcu:Tcur_3032 or gba:J421_2086 or nfr:ERS450000_00301 or six:BSY16_4858 or actw:F7P10_31725.
- cis-3-(3-carboxyethyl)-3,5-cyclohexadiene-1,2-diol + NAD => 2,3-Dihydroxyphenylpropanoate + NADH + H+ in the cytosol. 3-(Cis-5,6-Dihydroxycyclohexa-1,3-Dien-1-Yl)Propanoate:Nad+ Oxidoreductase (EC 1.3.1.87), encoded by mpa:MAP_2736 or gbi:PG2T_08585.
- O2 + 2,3-Dihydroxyphenylpropanoate => H+ + 2-Hydroxy-6-oxonona-2,4-diene-1,9-dioate in the cytosol. 2,3-dihydroxypheylpropionate 1,2-dioxygenase (EC 1.13.11.16), encoded by src:M271_04215.
- 2-Hydroxy-6-oxonona-2,4-diene-1,9-dioate + H2O => Succinate + H+ + Oxopent-4-enoate in the cytosol. 2-Hydroxy-6-Oxonona-2,4-Diene-1,9-Dioate Succinylhydrolase (EC 3.7.1.-, 3.7.1.14), encoded by rqi:C1M55_01860 or src:M271_04220 or bcen:DM39_2004 or sdv:BN159_1384 or lyj:FKV23_09635 or nfr:ERS450000_00299 or tcu:Tcur_3522 or mesp:C1M53_21195.
- Dihydro-3-coumaric acid + NADH + O2 + H+ => H2O + NAD + 2,3-Dihydroxyphenylpropanoate in the cytosol. 3-(3-Hydroxyphenyl)Propanoate,Nadh:Oxygen Oxidoreductase (2-Hydroxylating) (EC 1.14.13.127), encoded by sdv:BN159_1386 or bmj:BMULJ_00873 or noa:BKM31_20715 or ngv:CDO52_21345.
- 3-Coumaric acid + NADH + O2 + H+ => H2O + NAD + 2,3-dihydroxicinnamic acid in the cytosol. (2E)-3-(3-Hydroxyphenyl)Prop-2-Enoate,Nadh:Oxygen Oxidoreductase (2-Hydroxylating) (EC 1.14.13.127), encoded by sdv:BN159_1386 or bmj:BMULJ_00873 or noa:BKM31_20715 or ngv:CDO52_21345.
- O2 + Phenylpyruvate => 2-Hydroxyphenylacetate + CO2 in the cytosol. Phenylpyruvate Dioxygenase (EC 1.13.11.27), encoded by yan:AYJ57_19770 or actw:F7P10_30455.
- Caffeoyl-CoA + S-Adenosyl-L-methionine <=> S-Adenosyl-homocysteine + H+ + Feruloyl-CoA in the cytosol. Caffeoyl-CoA O-methyltransferase (EC 2.1.1.104), encoded by mhd:Marky_1547.
- Feruloyl-CoA + H2O <=> 4-Hydroxy-3-methoxyphenyl-beta-hydroxypropionyl-CoA in the cytosol. trans-feruloyl-CoA hydro-lyase (EC 4.2.1.101), encoded by pstg:E8M01_25970.
- 2-Oxepin-2(3H)-ylideneacetyl-CoA + H2O <=> (5Z)-3,8-dioxooct-5-enoyl-CoA in the cytosol. 2-oxepin-2(3H)-ylideneacetyl-CoA hydrolyase (EC 3.3.2.12, 3.7.1.16), encoded by sacg:FDZ84_30840 or aeb:C6I20_12950.
- (5Z)-3,8-dioxooct-5-enoyl-CoA + H2O + NADP <=> (5Z)-7-carboxy-3-oxohept-5-enoyl-CoA + NADPH + 2 H+ in the cytosol. 3-Oxo-5,6-Dehydrosuberyl-Coa Semialdehyde:Nadp+ Oxidoreductase (EC 1.17.1.7, 1.2.1.91), encoded by sacg:FDZ84_30840 or aeb:C6I20_12950.
- Hippurate + H2O <=> Glycine + Benzoate in the cytosol. N-Benzoylglycine amidohydrolase (EC 3.5.1.32), encoded by rhf:EUB48_11075.

Genes: rqi:C1M55_01860, src:M271_04220, bcen:DM39_2004, sdv:BN159_1384, lyj:FKV23_09635, nfr:ERS450000_00299, tcu:Tcur_3522, mesp:C1M53_21195, bsd:BLASA_3031, actw:F7P10_41155, actw:F7P10_26200, sro:Sros_8352, bly:A2T55_15860, psl:Psta_1892, fri:FraEuI1c_5229, sok:D0B54_16600, fal:FRAAL4766, rhz:RHPLAN_20560, mthn:4412656_00738, actw:F7P10_14385, actw:F7P10_17670, fri:FraEuI1c_5305, actw:F7P10_39390, mcht:MCHIJ_42380, dex:HWD60_13890, six:BSY16_4298, pvr:PverR02_11620, mvq:MYVA_1393, mft:XA26_16960, lagg:B0E33_10030, cwo:Cwoe_3880, psee:FRP1_29385, svl:Strvi_6178, actw:F7P10_34750, ntp:CRH09_23810, amyc:CU254_20700, actw:F7P10_08555, sesp:BN6_10760, vei:Veis_0353, bsd:BLASA_1529, aez:C3E78_16810, aab:A4R43_26390, tvu:AB849_008040, aeb:C6I20_12940, aeb:C6I20_03080, svi:Svir_26510, aab:A4R43_26375, aef:GEV26_16560, amyc:CU254_06300, aez:C3E78_16800, aef:GEV26_16575, amyy:YIM_03050, sro:Sros_3765, aez:C3E78_16795, deu:DBW_2245, noa:BKM31_00555, shz:shn_16040, mpa:MAP_2736, gbi:PG2T_08585, aalg:AREALGSMS7_02917, sesp:BN6_08690, bbe:BBR47_50010, bfm:BP422_20770, aez:C3E78_16840, actw:F7P10_31340, nml:Namu_2150, pvr:PverR02_11625, psuu:Psuf_001480, hyd:PK28_02775, gme:Gmet_2224, myn:MyAD_16140, bsol:FSW04_11740, sjp:SJA_C1-02100, ssia:A7J05_20180, roa:Pd630_LPD16137, fer:FNB15_01180, src:M271_04215, actw:F7P10_08660, actw:F7P10_40545, actw:F7P10_37175, req:REQ_41990, actw:F7P10_24810, actw:F7P10_18105, mgo:AFA91_23110, dba:Dbac_1405, aeb:C6I20_12955, dalk:DSCA_28400, dwd:DSCW_47150, sld:T261_7681, alo:CRK61946, dov:DSCO28_35770, mln:A9174_07305, nod:FOH10_20470, sgv:B1H19_30215, ntp:CRH09_09550, sct:SCAT_p0426, actw:F7P10_01125, actw:F7P10_36540, actw:F7P10_35680, actw:F7P10_31720, strf:ASR50_01260, nfr:ERS450000_00303, nfr:ERS450000_00302, tcu:Tcur_3032, gba:J421_2086, nfr:ERS450000_00301, six:BSY16_4858, actw:F7P10_31725, cef:CE0673, afo:Afer_0085, shy:SHJG_1758, actw:F7P10_05685, mmar:MODMU_5262, actw:F7P10_04260, fre:Franean1_4557, ksk:KSE_08450, kfl:Kfla_4019, sqz:FQU76_27325, sdv:BN159_1386, bmj:BMULJ_00873, noa:BKM31_20715, ngv:CDO52_21345, actw:F7P10_22230, mgo:AFA91_09905, actw:F7P10_27350, pstg:E8M01_25970, actw:F7P10_01800, smal:SMALA_7757, yan:AYJ57_19770, actw:F7P10_30455, muz:H4N58_15300, ebw:BWG_0239, actw:F7P10_40025, actw:F7P10_01790, aza:AZKH_2905, mhd:Marky_1547, sacg:FDZ84_30840, aeb:C6I20_12950, rhf:EUB48_11075, actw:F7P10_01795

Subsystem: Phenylalanine metabolism